Cardiolipin Biosynthesis CL(16:0/18:2(9Z,12Z)/18:2(9Z,12Z)/20:0) (SMP0081114, PW082130)

Organism: Arabidopsis thaliana
Category: Metabolic

Description:
Cardiolipin (CL) is an important component of the inner mitochondrial membrane, and it is essential for the optimal function of numerous enzymes that are involved in mitochondrial energy metabolism (Wikipedia). Cardiolipin biosynthesis occurs mainly in the mitochondria. All membrane-localized enzymes are coloured dark green in the image. First, dihydroxyacetone phosphate (or glycerone phosphate) from glycolysis is used by the chloroplastic enzyme glycerol-3-phosphate dehydrogenase [NAD(+)] to synthesize sn-glycerol 3-phosphate. Second, the mitochondrial enzyme glycerol-3-phosphate acyltransferase esterifies an acyl-group to the sn-1 position of sn-glycerol 3-phosphate to form 1-acyl-sn-glycerol 3-phosphate (lysophosphatidic acid or LPA). Third, the enzyme 1-acyl-sn-glycerol-3-phosphate acyltransferase converts LPA into phosphatidic acid (PA or 1,2-diacyl-sn-glycerol 3-phosphate) by esterifying an acyl-group to the sn-2 position of the glycerol backbone. PA is then transferred to the inner mitochondrial membrane to continue cardiolipin synthesis. Fourth, magnesium-dependent phosphatidate cytidylyltransferase catalyzes the conversion of PA into CDP-diacylglycerol. Fifth, CDP-diacylglycerol--glycerol-3-phosphate 3-phosphatidyltransferase synthesizes phosphatidylglycerophosphate (PGP). Sixth, phosphatidylglycerophosphatase and protein-tyrosine phosphatase dephosphorylates PGP to form phosphatidylglycerol (PG). Last, cardiolipin synthase catalyzes the synthesis of cardiolipin by transferring a phosphatidyl group from a second CDP-diacylglycerol to PG. It requires a divalent metal cation cofactor.

Reactions and transport:
1. NADH + Dihydroxyacetone phosphate + Hydrogen Ion => NAD + Glycerol 3-phosphate; enzyme: Glycerol-3-phosphate dehydrogenase [NAD(+)], chloroplastic (DHAPRD)
2. Palmityl-CoA + Glycerol 3-phosphate => Coenzyme A + LPA(16:0/0:0); enzyme: glycerol-3-phosphate acyltransferase 1 (GPAT1)
3. Linoleoyl-CoA + LPA(16:0/0:0) => Coenzyme A + PA(16:0/18:2(9Z,12Z)); enzyme: 1-acyl-sn-glycerol-3-phosphate acyltransferase 3 (LPAT3)
4. Transport: PA(16:0/18:2(9Z,12Z)) [Mitochondrial Outer Membrane] => PA(16:0/18:2(9Z,12Z)) [Mitochondrial Inner Membrane]
5. Cytidine triphosphate + PA(16:0/18:2(9Z,12Z)) => CDP-DG(16:0/18:2(9Z,12Z)) + Pyrophosphate; enzyme: Phosphatidate cytidylyltransferase 1 (CDS1); EC 2.7.7.41
6. CDP-DG(16:0/18:2(9Z,12Z)) + Glycerol 3-phosphate => Cytidine monophosphate + PGP(16:0/18:2(9Z,12Z)); enzyme: CDP-diacylglycerol--glycerol-3-phosphate 3-phosphatidyltransferase 1, chloroplastic (PGP1); EC 2.7.8.5
7. Water + PGP(16:0/18:2(9Z,12Z)) => PG(16:0/18:2(9Z,12Z)) + Phosphate; enzyme: Putative dual specificity protein phosphatase DSP8 (AT2G35680)
8. PG(16:0/18:2(9Z,12Z)) + CDP-DG(18:2(9Z,12Z)/20:0) => Cytidine monophosphate + CL(16:0/18:2(9Z,12Z)/18:2(9Z,12Z)/20:0); enzyme: Cardiolipin synthase (CMP-forming), mitochondrial (CLS)

Linked pathways:
Glycolysis via Dihydroxyacetone phosphate

Proteins:
Cardiolipin synthase (CMP-forming), mitochondrial (CLS, Q93YW7); Phosphatidate cytidylyltransferase 1 (CDS1, O04928); 1-acyl-sn-glycerol-3-phosphate acyltransferase 3 (LPAT3, Q9SYC8); Putative dual specificity protein phosphatase DSP8 (AT2G35680, Q9ZQP1); glycerol-3-phosphate acyltransferase 1 (GPAT1, Q9SHJ5); CDP-diacylglycerol--glycerol-3-phosphate 3-phosphatidyltransferase 1, chloroplastic (PGP1, O80952); Glycerol-3-phosphate dehydrogenase [NAD(+)] 1, chloroplastic (DHAPRD, Q9SCX9)

Metabolites:
CDP-DG(16:0/18:2(9Z,12Z)); CDP-DG(18:2(9Z,12Z)/20:0); CL(16:0/18:2(9Z,12Z)/18:2(9Z,12Z)/20:0); Coenzyme A; Cytidine monophosphate; Cytidine triphosphate; Dihydroxyacetone phosphate; Glycerol 3-phosphate; Hydrogen Ion; LPA(16:0/0:0); Linoleoyl-CoA; NAD; NADH; PA(16:0/18:2(9Z,12Z)); PG(16:0/18:2(9Z,12Z)); PGP(16:0/18:2(9Z,12Z)); Palmityl-CoA; Phosphate; Pyrophosphate; Water